One subsystem of 909952.3 (emmamglass/PATHGENN), a genome-scale metabolic model of Cutibacterium acnes 266: 15 reactions and 17 genes.
The model file names no subsystems; reactions are grouped by the subsystem or pathway that their identifiers have in BiGG, VMH, KEGG or MetaCyc, so a group may be only a fragment of its pathway.
Gene identifiers with a prefix, such as ptp:RCA23_c30470, appear to be sequence matches in KEGG and can belong to other species.

- Shikimate + NADP <=> NADPH + H+ + 3-Dehydroshikimate in the cytosol. Shikimate 5-Dehydrogenase (EC 1.1.1.25, 1.1.1.282), encoded by ptp:RCA23_c30470 or paw:PAZ_c12300.
- 5-Dehydroquinate <=> 3-Dehydroshikimate + H2O in the cytosol. 3-DEHYDROQUINATE-DEHYDRATASE-RXN (EC 4.2.1.10), encoded by pak:HMPREF0675_4736.
- ATP + Shikimate <=> 3-phosphoshikimate + ADP + H+ in the cytosol. ATP:shikimate 3-phosphotransferase (EC 2.7.1.71), encoded by pac:PPA1183.
- Phosphoenolpyruvate + 3-phosphoshikimate => 5-O--1-Carboxyvinyl-3-phosphoshikimate + Phosphate in the cytosol. 3-Phosphoshikimate 1-Carboxyvinyltransferase (EC 2.5.1.19), encoded by pav:TIA2EST22_06310.
- 5-O--1-Carboxyvinyl-3-phosphoshikimate => Phosphate + Chorismate in the cytosol. Chorismate Synthase (EC 4.2.3.5), encoded by brv:CFK39_00005 or paw:PAZ_c12310.
- Chorismate => Prephenate in the cytosol. Chorismate Mutase (EC 5.4.99.5), encoded by pax:TIA2EST36_08655.
- NAD + Prephenate => NADH + CO2 + p-hydroxyphenylpyruvate in the cytosol. Prephenate Dehydrogenase (EC 1.3.1.12), encoded by paw:PAZ_c12570.
- L-Glutamine + Chorismate => Pyruvate + L-Glutamate + H+ + Anthranilate in the cytosol. ANS (EC 4.1.3.27), encoded by pra:PALO_05300.
- Anthranilate + PRPP => N-5-phosphoribosyl-anthranilate + PPi + H+ in the cytosol. ANPRT (EC 2.4.2.18), encoded by daa:AKL17_1428 or pra:PALO_07250.
- NH3 + Chorismate => H2O + Pyruvate + H+ + Anthranilate in the cytosol. Chorismate Pyruvate-Lyase (Amino-Accepting; Anthranilate-Forming) (EC 4.1.3.27), encoded by pra:PALO_05300.
- H2O + Phosphoenolpyruvate + D-Erythrose4-phosphate => Phosphate + DAHP in the cytosol. Dahpsyn-Rxn.N (EC 2.5.1.54, 4.1.2.15), encoded by pak:HMPREF0675_3795.
- DAHP => Phosphate + 5-Dehydroquinate in the cytosol. 3-Dehydroquinate-Synthase-Rxn.D (EC 4.2.3.4), encoded by paw:PAZ_c12330.
- 1-(2-carboxyphenylamino)-1-deoxyribulose 5-phosphate + H+ => H2O + CO2 + Indoleglycerol phosphate in the cytosol. 1-(2-Carboxyphenylamino)-1-deoxy-D-ribulose-5-phosphate (EC 4.1.1.48), encoded by pac:PPA1130.
- Indoleglycerol phosphate <=> Glyceraldehyde3-phosphate + indol in the cytosol. (1S,2R)-1-C-(Indol-3-Yl)Glycerol 3-Phosphate D-Glyceraldehyde-3-Phosphate-Lyase (EC 4.1.2.8, 4.2.1.20), encoded by pac:PPA1132 or pav:TIA2EST22_05620.
- L-Serine + indol => H2O + L-Tryptophan in the cytosol. L-Serine hydro-lyase (adding indoleglycerol-phosphate) (EC 4.2.1.122, 4.2.1.20), encoded by pac:PPA1132 or pav:TIA2EST22_05620.

Subsystem: Phenylalanine, tyrosine and tryptophan biosynthesis